Alternate Carbon Metabolism in Plasmodium falciparum 3D7
Subsystem of iPfal18 (maureencarey/paradigm), a genome-scale metabolic model of Plasmodium falciparum 3D7. It holds 12 reactions and 9 genes.
The model file names no subsystems; reactions are grouped by the subsystem or pathway that their identifiers have in BiGG, VMH, KEGG or MetaCyc, so a group may be only a fragment of its pathway.

1. glycerol kinase (GLYK), EC 2.7.1.30
   ATP C10H12N5O13P3 + Glycerol → ADP C10H12N5O10P2 + Glycerol 3-phosphate + H+  (cytosol)
   Genes: PF3D7_1351600

2. Phosphoglucomutase (PGMT), EC 5.4.2.2, 5.4.2.5, 5.4.2.8
   D-Glucose 1-phosphate ⇌ D-Glucose 6-phosphate  (cytosol)
   Genes: PF3D7_1012500

3. hexokinase (HEX7), EC 2.7.1.1, 2.7.1.4
   ATP C10H12N5O13P3 + D-Fructose → ADP C10H12N5O10P2 + D-Fructose 6-phosphate + H+  (cytosol)
   Genes: HK [PF3D7_0624000]

4. Mannose-6-phosphate isomerase (MAN6PI), EC 5.3.1.8
   D-Mannose 6-phosphate ⇌ D-Fructose 6-phosphate  (cytosol)
   Genes: PF3D7_0801800

5. hexokinase (HEX4), EC 2.7.1.1, 2.7.1.7
   ATP C10H12N5O13P3 + D-Mannose → ADP C10H12N5O10P2 + H+ + D-Mannose 6-phosphate  (cytosol)
   Genes: HK [PF3D7_0624000]

6. Phosphomannomutase (PMANM), EC 5.4.2.8
   D-Mannose 1-phosphate ⇌ D-Mannose 6-phosphate  (cytosol)
   Genes: HAD5 [PF3D7_1017400]

7. Deoxyribose-phosphate aldolase (DRPA), EC 4.1.2.4
   2-Deoxy-D-ribose 5-phosphate → Acetaldehyde + Glyceraldehyde 3-phosphate  (cytosol)
   Genes: DPA [PF3D7_1021600]

8. Phosphoglucomutase (PPM), EC 5.4.2, 5.4.2.2, 5.4.2.7
   Alpha-D-Ribose 1-phosphate ⇌ Alpha-D-Ribose 5-phosphate  (cytosol)
   Genes: PF3D7_1012500

9. Ribose 1-phosphokinase (R1PK)
   ATP C10H12N5O13P3 + Alpha-D-Ribose 1-phosphate → ADP C10H12N5O10P2 + H+ + D-Ribose 1,5-bisphosphate  (cytosol)

10. gluconokinase (GNK), EC 2.7.1.12
   ATP C10H12N5O13P3 + D-Gluconate → 6-Phospho-D-gluconate + ADP C10H12N5O10P2 + H+  (cytosol)
   Genes: PF3D7_1351600

11. Acetate-CoA ligase (ADP-forming) (ACCOAL), EC 6.2.1.13
   ATP C10H12N5O13P3 + CoA + Propionate (n-C3:0) → ADP C10H12N5O10P2 + Phosphate + Propanoyl-CoA  (cytosol)
   Genes: PF3D7_1437700

12. Phosphofructokinase (PFK_2), EC 2.7.1.11, 2.7.1.144, 2.7.1.56
   ATP C10H12N5O13P3 + D-Tagatose 6-phosphate → ADP C10H12N5O10P2 + H+ + D-Tagatose 1,6-biphosphate  (cytosol)
   Genes: PFK11 [PF3D7_1128300] or PFK9 [PF3D7_0915400]

Genes: PF3D7_1351600, PF3D7_1012500, HK, PF3D7_0801800, HAD5, DPA, PF3D7_1437700, PFK11, PFK9